Caprolactam degradation in Olsenella uli (strain ATCC 49627 / DSM 7084 / CIP 109912 / JCM 12494 / VPI D76D-27C)
Subsystem of Path2Models BMID000000140596, a genome-scale metabolic model of Olsenella uli (strain ATCC 49627 / DSM 7084 / CIP 109912 / JCM 12494 / VPI D76D-27C). It holds 1 reaction and 2 genes.
The model assigns no subsystems; reactions are grouped by the KEGG pathway of their KEGG reaction, so a group may be only a fragment of its pathway. Arrows are two-way because the pipeline did not curate directions.

reaction | equation | compartment | EC | gene rule | PMID
(S)-3-hydroxyacyl-CoA:NAD+ oxidoreductase | H(+) + NADH(2-) + 3-oxoadipyl-CoA(5-) ⇌ 3-hydroxyadipyl-CoA + NAD(+) | intracellular | 1.1.1.157, 1.1.1.35 | OLSU_RS01420 [Olsu_0283] or MetaCyc_GHMD_291_MONOMER | -

Genes: OLSU_RS01420, MetaCyc_GHMD_291_MONOMER